Phenylalanine, tyrosine and tryptophan biosynthesis in Salmonella heidelberg (strain SL476)
Subsystem of Path2Models BMID000000141208, a genome-scale metabolic model of Salmonella heidelberg (strain SL476). It holds 34 reactions and 46 genes.
The model assigns no subsystems; reactions are grouped by the KEGG pathway of their KEGG reaction, so a group may be only a fragment of its pathway. Arrows are two-way because the pipeline did not curate directions.

reaction | equation | compartment | EC | gene rule | PMID
MNXR32524_i: L-tyrosine:2-oxoglutarate aminotransferase | 2-oxoglutarate + L-tyrosine zwitterion <-> 3-(4-hydroxyphenyl)pyruvate + L-glutamate | intracellular | 2.6.1.1, 2.6.1.5, 2.6.1.57, 2.6.1.9 | SeHA_C1096 or SeHA_C2299 or SeHA_C4591 | -
MNXR4402_i: Prephenate:NAD+ oxidoreductase(decarboxylating) | prephenate + NAD(+) <-> NADH(2-) + CO(2) + 3-(4-hydroxyphenyl)pyruvate | intracellular | 1.3.1.12, 1.3.1.43, 1.3.1.52 | SeHA_C2884 or MetaCyc_GH9O_3372_MONOMER | -
MNXR4403_i: Prephenate:NADP+ oxidoreductase(decarboxylating) | CO(2) + 3-(4-hydroxyphenyl)pyruvate + NADPH <-> NADP(+) + prephenate | intracellular | 1.3.1.13, 1.3.1.43 | SeHA_C2884 or MetaCyc_GH9O_3372_MONOMER | -
MNXR55917_i: Shikimate:NADP+ 3-oxidoreductase | H(+) + NADPH + 3-Dehydroshikimate <-> NADP(+) + shikimate | intracellular | 1.1.1.25, 1.1.1.282 | SeHA_C1490 or SeHA_C3705 or SeHA_C4190 or MetaCyc_GH9O_1971_MONOMER or MetaCyc_GH9O_4233_MONOMER or MetaCyc_GH9O_4790_MONOMER | -
MNXR8388_i: L-quinate:NADP+ 3-oxidoreductase | H(+) + (-)-3-dehydroquinate + NADPH <-> (-)-quinate + NADP(+) | intracellular | 1.1.1.282 | SeHA_C1490 or MetaCyc_GH9O_1971_MONOMER | -
MNXR5878_i: L-quinate:NAD+ 3-oxidoreductase | H(+) + NADH(2-) + (-)-3-dehydroquinate <-> (-)-quinate + NAD(+) | intracellular | 1.1.1.24, 1.1.1.282 | SeHA_C1490 | -
MNXR56274_i: shikimate:NAD+ 3-oxidoreductase | H(+) + NADH(2-) + 3-Dehydroshikimate <-> shikimate + NAD(+) | intracellular | 1.1.1.-, 1.1.1.25, 1.1.1.282 | SeHA_C1490 or SeHA_C3705 or SeHA_C4190 | -
MNXR7121_i: L-phenylalanine:NAD+ oxidoreductase (deaminating) | H2O + NAD(+) + L-phenylalanine <-> H(+) + NADH(2-) + NH4(+) + keto-phenylpyruvate | intracellular | 1.4.1.20, 1.4.1.9 | SeHA_C1096 or SeHA_C2299 or SeHA_C4591 | -
MNXR729_i: chorismate pyruvate-lyase (amino-accepting; anthranilate-forming) | H(+) + anthranilate + H2O + pyruvate <-> NH4(+) + chorismate(2-) | intracellular | 4.1.3.27 | SeHA_C1913 or SeHA_C1914 | -
MNXR1160_i: 5-O-(1-Carboxyvinyl)-3-phosphoshikimate phosphate-lyase (chorismate-forming) | chorismate(2-) + phosphate <-> 5-O-(1-carboxylatovinyl)-3-phosphonatoshikimate | intracellular | 4.2.3.5 | SeHA_C2626 or MetaCyc_GH9O_584_MONOMER | -
MNXR4464_i: Phosphoenolpyruvate:3-phosphoshikimate 5-O-(1-carboxyvinyl)-transferase | 3-phosphoshikimate + phosphoenolpyruvate <-> 5-O-(1-carboxylatovinyl)-3-phosphonatoshikimate + phosphate | intracellular | 2.5.1.19 | SeHA_C1076 or MetaCyc_GH9O_2535_MONOMER | -
MNXR32743_i: Chorismate pyruvate-lyase (amino-accepting) | H(+) + anthranilate + pyruvate + L-glutamate <-> chorismate(2-) + L-glutamine zwitterion | intracellular | 4.1.3.27 | SeHA_C1913 or SeHA_C1914 or MetaCyc_GH9O_1519_MONOMER or MetaCyc_GH9O_5205_MONOMER | -
MNXR1159_i: Chorismate pyruvatemutase | chorismate(2-) <-> prephenate | intracellular | 5.4.99.5 | SeHA_C1390 or SeHA_C2882 or SeHA_C2884 or MetaCyc_GH9O_2086_MONOMER or MetaCyc_GH9O_3370_MONOMER or MetaCyc_GH9O_3372_MONOMER | -
MNXR4404_i: prephenate hydro-lyase (decarboxylating; phenylpyruvate-forming) | H(+) + prephenate <-> CO(2) + H2O + keto-phenylpyruvate | intracellular | 1.3.1.12, 4.2.1.51, 4.2.1.91 | SeHA_C2882 or MetaCyc_GH9O_3370_MONOMER | -
MNXR3091_i: 1-(2-Carboxyphenylamino)-1-deoxy-D-ribulose-5-phosphate carboxy-lyase(cyclizing) | H(+) + 1-(2-carboxylatophenylamino)-1-deoxy-D-ribulose 5-phosphate(3-) <-> CO(2) + H2O + (1S,2R)-1-C-(indol-3-yl)glycerol 3-phosphate(2-) | intracellular | 4.1.1.48 | SeHA_C1915 or MetaCyc_GH9O_1517_MONOMER | -
MNXR5139_i: L-serine hydro-lyase [adding 1-C-(indol-3-yl)glycerol 3-phosphate; L-tryptophan and glyceraldehyde-3-phosphate-forming] | H2O + D-glyceraldehyde 3-phosphate + L-tryptophan zwitterion <-> L-serine + (1S,2R)-1-C-(indol-3-yl)glycerol 3-phosphate(2-) | intracellular | 4.2.1.20 | SeHA_C1916 or SeHA_C1917 or MetaCyc_GH9O_1516_MONOMER | -
MNXR5141_i: (1S,2R)-1-C-(indol-3-yl)glycerol 3-phosphate D-glyceraldehyde-3-phosphate-lyase | indole + D-glyceraldehyde 3-phosphate <-> (1S,2R)-1-C-(indol-3-yl)glycerol 3-phosphate(2-) | intracellular | 4.1.2.8, 4.2.1.20 | SeHA_C1917 or MetaCyc_GH9O_1515_MONOMER or MetaCyc_GH9O_1516_MONOMER | -
MNXR5140_i: L-serine hydro-lyase (adding indole; L-tryptophan-forming) | H2O + L-tryptophan zwitterion <-> indole + L-serine | intracellular | 4.2.1.122, 4.2.1.20 | SeHA_C1916 or SeHA_C1917 or MetaCyc_GH9O_1516_MONOMER | -
MNXR8552_i: L-arogenate hydro-lyase (decarboxylating; L-phenylalanine-forming) | H(+) + L-arogenate(1-) <-> CO(2) + H2O + L-phenylalanine | intracellular | 4.2.1.51, 4.2.1.91 | SeHA_C2882 | -
MNXR32168_i: L-Phenylalanine:2-oxoglutarate aminotransferase | 2-oxoglutarate + L-phenylalanine <-> keto-phenylpyruvate + L-glutamate | intracellular | 2.6.1.1, 2.6.1.24, 2.6.1.42, 2.6.1.5, 2.6.1.57, 2.6.1.58, 2.6.1.60, 2.6.1.7, 2.6.1.9 | SeHA_C4591 or SeHA_C2299 or SeHA_C1096 or MetaCyc_GH9O_2512_MONOMER or MetaCyc_GH9O_5222_MONOMER | -
MNXR10200_i: L-Phenylalanine:oxygen oxidoreductase (deaminating) | H2O + dioxygen + L-phenylalanine <-> NH4(+) + keto-phenylpyruvate + hydrogen peroxide | intracellular | 1.4.3.2 | SeHA_C1096 or SeHA_C2299 or SeHA_C4591 | -
MNXR14134_i: L-Tyrosine:oxygen oxidoreductase (deaminating) | H(+) + H2O + dioxygen + L-tyrosine zwitterion <-> H(+) + NH4(+) + 3-(4-hydroxyphenyl)pyruvate + hydrogen peroxide | intracellular | 1.4.3.2 | SeHA_C1096 or SeHA_C2299 or SeHA_C4591 | -
MNXR18726_i: L-tyrosine:pyruvate aminotransferase | pyruvate + L-tyrosine zwitterion <-> 3-(4-hydroxyphenyl)pyruvate + L-alanine zwitterion | intracellular | 2.6.1.58 | SeHA_C1096 or SeHA_C2299 or SeHA_C4591 | -
MNXR8072_i: L-phenylalanine:pyruvate aminotransferase | pyruvate + L-phenylalanine <-> keto-phenylpyruvate + L-alanine zwitterion | intracellular | 2.6.1.58 | SeHA_C1096 or SeHA_C2299 or SeHA_C4591 | -
MNXR8691_i: L-arogenate:2-oxoglutarate aminotransferase | oxaloacetate + L-arogenate(1-) <-> L-aspartate(1-) + prephenate | intracellular | 2.6.1.57, 2.6.1.78 | SeHA_C4591 | -
MNXR4842_i: ATP:shikimate 3-phosphotransferase | H(+) + 3-phosphoshikimate + ADP <-> ATP + shikimate | intracellular | 2.7.1.71 | SeHA_C0486 or SeHA_C3793 or MetaCyc_GH9O_3195_MONOMER | -
MNXR59365_i: Shikimate:pyrroloquinoline-quinone 3-oxidoreductase | 3-Dehydroshikimate + pyrroloquinoline quinol(3-) <-> pyrroloquinoline quinone + shikimate | intracellular | 1.1.5.8, 1.1.99.25 | SeHA_C1490 or SeHA_C3705 or SeHA_C4190 | -
MNXR1486_i: Phosphoenolpyruvate:D-erythrose-4-phosphate C-(1-carboxyvinyl)transferase (phosphate hydrolysing, 2-carboxy-2-oxoethyl-forming) | H2O + D-erythrose 4-phosphate(2-) + phosphoenolpyruvate <-> 7-phospho-2-dehydro-3-deoxy-D-arabino-heptonate + phosphate | intracellular | 2.5.1.54, 4.1.2.15 | SeHA_C0887 or SeHA_C1476 or SeHA_C2885 or MetaCyc_GH9O_1986_MONOMER or MetaCyc_GH9O_2760_MONOMER or MetaCyc_GH9O_3373_MONOMER | -
MNXR1594_i: 2-Dehydro-3-deoxy-D-arabino-heptonate 7-phosphate phosphate-lyase (cyclyzing) | (-)-3-dehydroquinate + phosphate <-> 7-phospho-2-dehydro-3-deoxy-D-arabino-heptonate | intracellular | 4.2.3.4, 4.6.1.3 | SeHA_C3792 or MetaCyc_GH9O_4327_MONOMER | -
MNXR55047_i: N-(5-Phospho-D-ribosyl)anthranilate:pyrophosphate phosphoribosyl-transferase | anthranilate + 5-phosphoribosyl diphosphate <-> diphosphate(3-) + N-(5-phosphonato-beta-D-ribosyl)anthranilate | intracellular | 2.4.2.18 | SeHA_C1914 or MetaCyc_GH9O_1518_MONOMER | -
MNXR4422_i: N-(5-Phospho-beta-D-ribosyl)anthranilate ketol-isomerase | N-(5-phosphonato-beta-D-ribosyl)anthranilate <-> 1-(2-carboxylatophenylamino)-1-deoxy-D-ribulose 5-phosphate(3-) | intracellular | 5.3.1.24 | SeHA_C1915 or MetaCyc_GH9O_1517_MONOMER | -
MNXR55233_i: 3-Dehydroquinate hydro-lyase | H2O + 3-Dehydroshikimate <-> (-)-3-dehydroquinate | intracellular | 4.2.1.10 | SeHA_C1489 or MetaCyc_GH9O_1972_MONOMER | -
MNXR55234_i: 3-dehydroshikimate hydro-lyase | 3-Dehydroshikimate <-> H2O + 3,4-dihydroxybenzoate | intracellular | 4.2.1.118 | - | -
MNXR20817_i: 2-oxopropanal:D-fructose 1,6-bisphosphate glycerone-phosphotransferase | methylglyoxal + D-fructofuranose 1,6-bisphosphate(4-) <-> 1-deoxy-D-threo-hexo-2,5-diulose 6-phosphate + D-glyceraldehyde 3-phosphate | intracellular | 2.2.1.11 | MetaCyc_GH9O_4688_MONOMER | -

Genes: SeHA_C1916, SeHA_C1917, MetaCyc_GH9O_1516_MONOMER, SeHA_C1096, SeHA_C2299, SeHA_C4591, MetaCyc_GH9O_2512_MONOMER, MetaCyc_GH9O_5222_MONOMER, SeHA_C0887, SeHA_C1476, SeHA_C2885, MetaCyc_GH9O_1986_MONOMER, MetaCyc_GH9O_2760_MONOMER, MetaCyc_GH9O_3373_MONOMER, SeHA_C1490, SeHA_C3705, SeHA_C4190, MetaCyc_GH9O_1971_MONOMER, MetaCyc_GH9O_4233_MONOMER, MetaCyc_GH9O_4790_MONOMER, SeHA_C2626, MetaCyc_GH9O_584_MONOMER, MetaCyc_GH9O_1515_MONOMER, SeHA_C1915, MetaCyc_GH9O_1517_MONOMER, SeHA_C1914, MetaCyc_GH9O_1518_MONOMER, SeHA_C1913, MetaCyc_GH9O_1519_MONOMER, MetaCyc_GH9O_5205_MONOMER, SeHA_C1390, SeHA_C2882, SeHA_C2884, MetaCyc_GH9O_2086_MONOMER, MetaCyc_GH9O_3370_MONOMER, MetaCyc_GH9O_3372_MONOMER, SeHA_C1076, MetaCyc_GH9O_2535_MONOMER, SeHA_C0486, SeHA_C3793, MetaCyc_GH9O_3195_MONOMER, SeHA_C1489, MetaCyc_GH9O_1972_MONOMER, SeHA_C3792, MetaCyc_GH9O_4327_MONOMER, MetaCyc_GH9O_4688_MONOMER